Folate transport and metabolism - Polynucleobacter sp. SHI8
KEGG pathway poln04981
Organism: Polynucleobacter sp. SHI8 (Prokaryotes > Bacteria > Betaproteobacteria > Polynucleobacter)
Genes are placed on KEGG's reference pathway by orthology. The organism may not use every step.
Only part of this genome's gene assignments is listed here.
Class: Organismal Systems > Digestive system

[Genes]
  folA (PSHI8_14650): dihydrofolate reductase [K00287; EC 1.5.1.3]
  metH1 (PSHI8_22780): 5-methyltetrahydrofolate--homocysteine methyltransferase [K00548; EC 2.1.1.13]
  metH2 (PSHI8_22790): 5-methyltetrahydrofolate--homocysteine methyltransferase [K00548; EC 2.1.1.13]
  thyA (PSHI8_14640): thymidylate synthase [K00560; EC 2.1.1.45]
  glyA1 (PSHI8_03330): glycine hydroxymethyltransferase [K00600; EC 2.1.2.1]
